Biosynthesis of cofactors - Mycobacteroides abscessus subsp. massiliense GO 06 (part 1 of 2)
KEGG pathway mmv01240
Organism: Mycobacteroides abscessus subsp. massiliense GO 06 (Prokaryotes > Bacteria > Actinomycetota > Mycobacteroides)
Genes are placed on KEGG's reference pathway by orthology. The organism may not use every step.
Class: Pathway map

[Cobalamin biosynthesis, cobyrinate a,c-diamide => cobalamin (module M00122, complete in this genome)]
1. Cob(II)yrinate a,c diamide => Adenosyl cobyrinate a,c diamide. 2 ATP + 2 Cob(II)yrinate a,c diamide + [Reduced NADPH---hemoprotein reductase] <=> 2 Triphosphate + 2 Adenosyl cobyrinate a,c diamide + [Oxidized NADPH---hemoprotein reductase] (R12184, EC 2.5.1.17). Catalysed by cob(I)alamin adenosyltransferase: MYCMA_0781; cob(I)alamin adenosyltransferase: MYCMA_1732.
2. Adenosyl cobyrinate a,c diamide => Adenosyl cobyrinate hexaamide. Adenosyl cobyrinate a,c diamide + 4 L-Glutamine + 4 ATP + 4 H2O <=> Adenosyl cobyrinate hexaamide + 4 L-Glutamate + 4 Orthophosphate + 4 ADP (R05225, EC 6.3.5.10). Catalysed by adenosylcobyric acid synthase: MYCMA_1736.
3. Adenosyl cobyrinate hexaamide => Adenosyl cobinamide. ATP + Adenosyl cobyrinate hexaamide + (R)-1-Aminopropan-2-ol <=> ADP + Orthophosphate + Adenosyl cobinamide (R07302, EC 6.3.1.10). Catalysed by adenosylcobinamide-phosphate synthase: MYCMA_0980.
4. Adenosyl cobinamide => Adenosyl cobinamide phosphate. Adenosyl cobinamide + ATP <=> Adenosyl cobinamide phosphate + ADP (R05221, EC 2.7.1.156). Catalysed by adenosylcobinamide kinase / adenosylcobinamide-phosphate guanylyltransferase: MYCMA_1019. Alternatively: Adenosyl cobinamide + GTP <=> Adenosyl cobinamide phosphate + GDP (R06558, EC 2.7.1.156). Catalysed by adenosylcobinamide kinase / adenosylcobinamide-phosphate guanylyltransferase: MYCMA_1019.
- Alternative to steps 3-4: Adenosyl cobyrinate hexaamide => Adenosyl cobinamide phosphate. Adenosyl cobyrinate hexaamide + D-1-Aminopropan-2-ol O-phosphate + ATP <=> Adenosyl cobinamide phosphate + ADP + Orthophosphate (R06529, EC 6.3.1.10). Catalysed by adenosylcobinamide-phosphate synthase: MYCMA_0980.
5. Adenosyl cobinamide phosphate => Adenosine-GDP-cobinamide. Adenosyl cobinamide phosphate + GTP <=> Adenosine-GDP-cobinamide + Diphosphate (R05222, EC 2.7.7.62). Catalysed by adenosylcobinamide kinase / adenosylcobinamide-phosphate guanylyltransferase: MYCMA_1019.
6. New starting compound: Dimethylbenzimidazole => N1-(5-Phospho-alpha-D-ribosyl)-5,6-dimethylbenzimidazole. Nicotinate D-ribonucleotide + Dimethylbenzimidazole <=> Nicotinate + N1-(5-Phospho-alpha-D-ribosyl)-5,6-dimethylbenzimidazole + H+ (R04148, EC 2.4.2.21). Catalysed by nicotinate-nucleotide--dimethylbenzimidazole phosphoribosyltransferase: MYCMA_1018.
7. N1-(5-Phospho-alpha-D-ribosyl)-5,6-dimethylbenzimidazole => alpha-Ribazole. N1-(5-Phospho-alpha-D-ribosyl)-5,6-dimethylbenzimidazole + H2O <=> alpha-Ribazole + Orthophosphate (R04594, EC 3.1.3.73). Catalysed by ribonuclease H / adenosylcobalamin/alpha-ribazole phosphatase: MYCMA_0987.
8. Adenosine-GDP-cobinamide + alpha-Ribazole => Cobamide coenzyme. Cobamide coenzyme + GMP <=> Adenosine-GDP-cobinamide + alpha-Ribazole (R05223, EC 2.7.8.26). Catalysed by adenosylcobinamide-GDP ribazoletransferase: MYCMA_09890.

[Heme biosynthesis, bacteria, glutamyl-tRNA => coproporphyrin III => heme (module M00926, complete in this genome)]
1. L-Glutamyl-tRNA(Glu) => (S)-4-Amino-5-oxopentanoate. L-Glutamyl-tRNA(Glu) + NADPH + H+ <=> (S)-4-Amino-5-oxopentanoate + tRNA(Glu) + NADP+ (R04109, EC 1.2.1.70). Catalysed by glutamyl-tRNA reductase: MYCMA_2220.
2. (S)-4-Amino-5-oxopentanoate => 5-Aminolevulinate. 5-Aminolevulinate <=> (S)-4-Amino-5-oxopentanoate (R02272, EC 5.4.3.8). Catalysed by glutamate-1-semialdehyde 2,1-aminomutase: MYCMA_2214.
3. 5-Aminolevulinate => Porphobilinogen. 2 5-Aminolevulinate <=> Porphobilinogen + 2 H2O (R00036, EC 4.2.1.24). Catalysed by porphobilinogen synthase: MYCMA_2217.
4. Porphobilinogen => Hydroxymethylbilane. 4 Porphobilinogen + H2O <=> Hydroxymethylbilane + 4 Ammonia (R00084, EC 2.5.1.61). Catalysed by hydroxymethylbilane synthase: MYCMA_2219.
5. Hydroxymethylbilane => Uroporphyrinogen III. Hydroxymethylbilane <=> Uroporphyrinogen III + H2O (R03165, EC 4.2.1.75). Catalysed by uroporphyrinogen-III synthase: MYCMA_1936; uroporphyrinogen III methyltransferase / synthase: MYCMA_2218.
6. Uroporphyrinogen III => Coproporphyrinogen III. Uroporphyrinogen III <=> Coproporphyrinogen III + 4 CO2 (R03197, EC 4.1.1.37). Catalysed by uroporphyrinogen decarboxylase: MYCMA_1648.
7. Coproporphyrinogen III => Coproporphyrin III. Coproporphyrinogen III + 3 Oxygen <=> Coproporphyrin III + 3 Hydrogen peroxide (R04178, EC 1.3.3.15). Catalysed by protoporphyrinogen/coproporphyrinogen III oxidase: MYCMA_1647.
8. Coproporphyrin III => Fe-coproporphyrin III. Fe-coproporphyrin III + 2 H+ <=> Coproporphyrin III + Fe2+ (R11329, EC 4.99.1.9). Catalysed by protoporphyrin/coproporphyrin ferrochelatase: MYCMA_1486.
9. Fe-coproporphyrin III => Heme. Fe-coproporphyrin III + 2 Hydrogen peroxide <=> Heme + 2 CO2 + 4 H2O (R11522, EC 1.3.98.5). Catalysed by hydrogen peroxide-dependent heme synthase: MYCMA_1646.

[Siroheme biosynthesis, glutamyl-tRNA => siroheme (module M00846, complete in this genome)]
1. L-Glutamyl-tRNA(Glu) => (S)-4-Amino-5-oxopentanoate. Reaction R04109 (MYCMA_2220), as in step 1 of module M00926.
2. (S)-4-Amino-5-oxopentanoate => 5-Aminolevulinate. Reaction R02272 (MYCMA_2214), as in step 2 of module M00926.
3. 5-Aminolevulinate => Porphobilinogen. Reaction R00036 (MYCMA_2217), as in step 3 of module M00926.
4. Porphobilinogen => Hydroxymethylbilane. Reaction R00084 (MYCMA_2219), as in step 4 of module M00926.
5. Hydroxymethylbilane => Uroporphyrinogen III. Reaction R03165 (MYCMA_1936, MYCMA_2218), as in step 5 of module M00926.
6. Uroporphyrinogen III => Precorrin 2. 2 S-Adenosyl-L-methionine + Uroporphyrinogen III <=> 2 S-Adenosyl-L-homocysteine + Precorrin 2 (R03194, EC 2.1.1.107). Catalysed by uroporphyrin-III C-methyltransferase / precorrin-2 dehydrogenase / sirohydrochlorin ferrochelatase: MYCMA_1723; uroporphyrinogen III methyltransferase / synthase: MYCMA_2218.
7. Precorrin 2 => Sirohydrochlorin. Precorrin 2 + NAD+ <=> Sirohydrochlorin + NADH + H+ (R03947, EC 1.3.1.76). Catalysed by uroporphyrin-III C-methyltransferase / precorrin-2 dehydrogenase / sirohydrochlorin ferrochelatase: MYCMA_1723.
8. Sirohydrochlorin => Siroheme. Siroheme + 2 H+ <=> Fe2+ + Sirohydrochlorin (R02864, EC 4.99.1.4). Catalysed by uroporphyrin-III C-methyltransferase / precorrin-2 dehydrogenase / sirohydrochlorin ferrochelatase: MYCMA_1723.

[Tetrahydrofolate biosynthesis, GTP => THF (module M00126, complete in this genome)]
1. GTP => Formamidopyrimidine nucleoside triphosphate. GTP + H2O <=> Formamidopyrimidine nucleoside triphosphate (R00428, EC 3.5.4.16). Catalysed by GTP cyclohydrolase IA: MYCMA_0266.
2. Formamidopyrimidine nucleoside triphosphate => 2,5-Diaminopyrimidine nucleoside triphosphate. Formamidopyrimidine nucleoside triphosphate + H2O <=> 2,5-Diaminopyrimidine nucleoside triphosphate + Formate (R05046, EC 3.5.4.16). Catalysed by GTP cyclohydrolase IA: MYCMA_0266.
3. 2,5-Diaminopyrimidine nucleoside triphosphate <=> 2,5-Diamino-6-(5'-triphosphoryl-3',4'-trihydroxy-2'-oxopentyl)-amino-4-oxopyrimidine (R05048, EC 3.5.4.16). Catalysed by GTP cyclohydrolase IA: MYCMA_0266.
4. 2,5-Diamino-6-(5'-triphosphoryl-3',4'-trihydroxy-2'-oxopentyl)-amino-4-oxopyrimidine => 7,8-Dihydroneopterin 3'-triphosphate. 7,8-Dihydroneopterin 3'-triphosphate + H2O <=> 2,5-Diamino-6-(5'-triphosphoryl-3',4'-trihydroxy-2'-oxopentyl)-amino-4-oxopyrimidine (R04639, EC 3.5.4.16). Catalysed by GTP cyclohydrolase IA: MYCMA_0266.
5. 7,8-Dihydroneopterin 3'-triphosphate => Dihydroneopterin phosphate. Reaction R04638. No gene is listed for this step.
6. Dihydroneopterin phosphate => 7,8-Dihydroneopterin. Reaction R04621. No gene is listed for this step.
- Alternative to steps 5-6: 7,8-Dihydroneopterin 3'-triphosphate => 7,8-Dihydroneopterin. 7,8-Dihydroneopterin 3'-triphosphate + 3 H2O <=> 7,8-Dihydroneopterin + 3 Orthophosphate (R04620, EC 3.1.3.1). Catalysed by alkaline phosphatase: MYCMA_13885; alkaline phosphatase D: MYCMA_2060.
7. 7,8-Dihydroneopterin => 6-(Hydroxymethyl)-7,8-dihydropterin. 7,8-Dihydroneopterin <=> Glycolaldehyde + 6-(Hydroxymethyl)-7,8-dihydropterin (R03504, EC 4.1.2.25). Catalysed by 7,8-dihydroneopterin aldolase/epimerase/oxygenase: MYCMA_0268.
8. 6-(Hydroxymethyl)-7,8-dihydropterin => 6-Hydroxymethyl-7,8-dihydropterin diphosphate. ATP + 6-(Hydroxymethyl)-7,8-dihydropterin <=> AMP + 6-Hydroxymethyl-7,8-dihydropterin diphosphate (R03503, EC 2.7.6.3). Catalysed by 2-amino-4-hydroxy-6-hydroxymethyldihydropteridine diphosphokinase: MYCMA_0269.
9. From the product of step 7: 6-(Hydroxymethyl)-7,8-dihydropterin => Dihydropteroate. 6-(Hydroxymethyl)-7,8-dihydropterin + 4-Aminobenzoate <=> Dihydropteroate + H2O (R03066, EC 2.5.1.15). Catalysed by dihydropteroate synthase: MYCMA_0267, MYCMA_0712.
10. From the product of step 8: 6-Hydroxymethyl-7,8-dihydropterin diphosphate => Dihydropteroate. 6-Hydroxymethyl-7,8-dihydropterin diphosphate + 4-Aminobenzoate <=> Diphosphate + Dihydropteroate (R03067, EC 2.5.1.15). Catalysed by dihydropteroate synthase: MYCMA_0267, MYCMA_0712.
11. Dihydropteroate => Dihydrofolate. ATP + Dihydropteroate + L-Glutamate <=> ADP + Orthophosphate + Dihydrofolate (R02237, EC 6.3.2.12, 6.3.2.17). Catalysed by dihydrofolate synthase / folylpolyglutamate synthase: MYCMA_0880.
12. Dihydrofolate <=> Tetrahydrofolate. Tetrahydrofolate + NAD+ <=> Dihydrofolate + NADH + H+ (R00936, EC 1.5.1.3). Catalysed by dihydrofolate reductase: MYCMA_1695. Alternatively: Tetrahydrofolate + NADP+ <=> Dihydrofolate + NADPH + H+ (R00939, EC 1.5.1.3). Catalysed by dihydrofolate reductase: MYCMA_1695.

[Pyrimidine ribonucleotide biosynthesis, UMP => UDP/UTP,CDP/CTP (module M00052, complete in this genome)]
1. UMP <=> UDP. ATP + UMP <=> ADP + UDP (R00158, EC 2.7.4.22). Catalysed by uridylate kinase: MYCMA_1749.
2. UDP <=> UTP. ATP + UDP <=> ADP + UTP (R00156, EC 2.7.4.6). Catalysed by nucleoside-diphosphate kinase: MYCMA_10540.
3. UTP => CTP. ATP + UTP + Ammonia <=> ADP + Orthophosphate + CTP (R00571, EC 6.3.4.2). Catalysed by CTP synthase: MYCMA_1275. Alternatively: ATP + UTP + L-Glutamine + H2O <=> ADP + Orthophosphate + CTP + L-Glutamate (R00573, EC 6.3.4.2). Catalysed by CTP synthase: MYCMA_1275.
4. CTP <=> CDP. ATP + CDP <=> ADP + CTP (R00570, EC 2.7.4.6). Catalysed by nucleoside-diphosphate kinase: MYCMA_10540.

[NAD biosynthesis, aspartate => quinolinate => NAD (module M00115, complete in this genome)]
1. L-Aspartate => Iminoaspartate. L-Aspartate + Oxygen <=> Iminoaspartate + Hydrogen peroxide (R00481, EC 1.4.3.16). Catalysed by L-aspartate oxidase: MYCMA_1454.
2. Iminoaspartate => Quinolinate. Quinolinate + 2 H2O + Orthophosphate <=> Iminoaspartate + Glycerone phosphate (R04292, EC 2.5.1.72). Catalysed by quinolinate synthase: MYCMA_1455.
3. Quinolinate => Nicotinate D-ribonucleotide. Nicotinate D-ribonucleotide + Diphosphate + CO2 <=> Quinolinate + 5-Phospho-alpha-D-ribose 1-diphosphate (R03348, EC 2.4.2.19). Catalysed by nicotinate-nucleotide pyrophosphorylase (carboxylating): MYCMA_1453.
4. Nicotinate D-ribonucleotide => Deamino-NAD+. ATP + Nicotinate D-ribonucleotide <=> Diphosphate + Deamino-NAD+ (R03005, EC 2.7.7.18). Catalysed by nicotinate-nucleotide adenylyltransferase: MYCMA_0888.
5. Deamino-NAD+ => NAD+. ATP + Deamino-NAD+ + Ammonia <=> AMP + Diphosphate + NAD+ (R00189, EC 6.3.1.5). Catalysed by NAD+ synthase: nadE (MYCMA_06255).

[Pantothenate biosynthesis, valine/L-aspartate => pantothenate (module M00119, complete in this genome)]
1. L-Valine <=> 3-Methyl-2-oxobutanoic acid. L-Valine + 2-Oxoglutarate <=> 3-Methyl-2-oxobutanoic acid + L-Glutamate (R01214, EC 2.6.1.42). Catalysed by branched-chain amino acid aminotransferase: MYCMA_1015.
2. 3-Methyl-2-oxobutanoic acid => 2-Dehydropantoate. 5,10-Methylenetetrahydrofolate + 3-Methyl-2-oxobutanoic acid + H2O <=> Tetrahydrofolate + 2-Dehydropantoate (R01226, EC 2.1.2.11). Catalysed by 3-methyl-2-oxobutanoate hydroxymethyltransferase: MYCMA_0992.
3. 2-Dehydropantoate => (R)-Pantoate. (R)-Pantoate + NADP+ <=> 2-Dehydropantoate + NADPH + H+ (R02472, EC 1.1.1.169). Catalysed by 2-dehydropantoate 2-reductase: MYCMA_07900.
4. New starting compound: L-Aspartate => beta-Alanine. L-Aspartate <=> beta-Alanine + CO2 (R00489, EC 4.1.1.11). Catalysed by aspartate 1-decarboxylase: MYCMA_0271.
5. (R)-Pantoate + beta-Alanine => Pantothenate. ATP + (R)-Pantoate + beta-Alanine <=> AMP + Diphosphate + Pantothenate (R02473, EC 6.3.2.1). Catalysed by pantoate--beta-alanine ligase: MYCMA_0270.

[Coenzyme A biosynthesis, pantothenate => CoA (module M00120, complete in this genome)]
1. Pantothenate => D-4'-Phosphopantothenate. ATP + Pantothenate <=> ADP + D-4'-Phosphopantothenate (R03018, EC 2.7.1.33). Catalysed by type I pantothenate kinase: MYCMA_0662; type III pantothenate kinase: MYCMA_0272.
2. D-4'-Phosphopantothenate => (R)-4'-Phosphopantothenoyl-L-cysteine. CTP + D-4'-Phosphopantothenate + L-Cysteine <=> CMP + Diphosphate + (R)-4'-Phosphopantothenoyl-L-cysteine (R04231, EC 6.3.2.5). Catalysed by phosphopantothenoylcysteine decarboxylase / phosphopantothenate---cysteine ligase: MYCMA_1552.
3. (R)-4'-Phosphopantothenoyl-L-cysteine => Pantetheine 4'-phosphate. (R)-4'-Phosphopantothenoyl-L-cysteine <=> Pantetheine 4'-phosphate + CO2 (R03269, EC 4.1.1.36). Catalysed by phosphopantothenoylcysteine decarboxylase / phosphopantothenate---cysteine ligase: MYCMA_1552.
4. Pantetheine 4'-phosphate => Dephospho-CoA. ATP + Pantetheine 4'-phosphate <=> Diphosphate + Dephospho-CoA (R03035, EC 2.7.7.3). Catalysed by pantetheine-phosphate adenylyltransferase: coaD (MYCMA_1791).
5. Dephospho-CoA => CoA. ATP + Dephospho-CoA <=> ADP + CoA (R00130, EC 2.7.1.24). Catalysed by dephospho-CoA kinase: coaE (MYCMA_1235).

[Biotin biosynthesis, pimeloyl-ACP/CoA => biotin (module M00123, complete in this genome)]
1. Pimeloyl-[acyl-carrier protein] => 8-Amino-7-oxononanoate. Pimeloyl-[acyl-carrier protein] + L-Alanine <=> 8-Amino-7-oxononanoate + Acyl-carrier protein + CO2 (R10124, EC 2.3.1.47). Catalysed by 8-amino-7-oxononanoate synthase: MYCMA_1464.
2. New starting compound: Pimeloyl-CoA => 8-Amino-7-oxononanoate. Pimeloyl-CoA + L-Alanine <=> 8-Amino-7-oxononanoate + CoA + CO2 (R03210, EC 2.3.1.47). Catalysed by 8-amino-7-oxononanoate synthase: MYCMA_1464.
3. 8-Amino-7-oxononanoate => 7,8-Diaminononanoate. S-Adenosyl-L-methionine + 8-Amino-7-oxononanoate <=> S-Adenosyl-4-methylthio-2-oxobutanoate + 7,8-Diaminononanoate (R03231, EC 2.6.1.62). Catalysed by adenosylmethionine---8-amino-7-oxononanoate aminotransferase: MYCMA_1465.
4. 7,8-Diaminononanoate => Dethiobiotin. ATP + 7,8-Diaminononanoate + CO2 <=> ADP + Orthophosphate + Dethiobiotin (R03182, EC 6.3.3.3). Catalysed by dethiobiotin synthetase: MYCMA_1463.
5. Dethiobiotin => Biotin. Dethiobiotin + Sulfur donor + 2 S-Adenosyl-L-methionine + 2 e- + 2 H+ <=> Biotin + 2 L-Methionine + 2 5'-Deoxyadenosine (R01078, EC 2.8.1.6). Catalysed by biotin synthase: MYCMA_1461.

[Adenine ribonucleotide biosynthesis, IMP => ADP,ATP (module M00049, complete in this genome)]
1. IMP => N6-(1,2-Dicarboxyethyl)-AMP. GTP + IMP + L-Aspartate <=> GDP + Orthophosphate + N6-(1,2-Dicarboxyethyl)-AMP (R01135, EC 6.3.4.4). Catalysed by adenylosuccinate synthase: MYCMA_2366.
2. N6-(1,2-Dicarboxyethyl)-AMP => AMP. N6-(1,2-Dicarboxyethyl)-AMP <=> Fumarate + AMP (R01083, EC 4.3.2.2). Catalysed by adenylosuccinate lyase: MYCMA_0365.
3. AMP => ADP. ATP + AMP <=> 2 ADP (R00127, EC 2.7.4.3). Catalysed by adenylate kinase: MYCMA_2084.
4. ADP => ATP. ATP + NDP <=> ADP + Nucleoside triphosphate (R00331, EC 2.7.4.6). Catalysed by nucleoside-diphosphate kinase: MYCMA_10540.

[Lipoic acid biosynthesis, plants and bacteria, octanoyl-ACP => dihydrolipoyl-E2/H (module M00881, complete in this genome)]
1. Octanoyl-[acp] => [Lipoyl-carrier protein E2]-N6-octanoyl-L-lysine. Octanoyl-[acp] + Lipoyl-carrier protein E2 <=> [Lipoyl-carrier protein E2]-N6-octanoyl-L-lysine + Acyl-carrier protein (R12427, EC 2.3.1.181). Catalysed by lipoyl(octanoyl) transferase: MYCMA_1010.
2. [Lipoyl-carrier protein E2]-N6-octanoyl-L-lysine => Enzyme N6-(dihydrolipoyl)lysine. [Lipoyl-carrier protein E2]-N6-octanoyl-L-lysine + [Fe-S] cluster scaffold protein carrying a [4Fe-4S]2+ cluster + 2 S-Adenosyl-L-methionine + 2 Reduced [2Fe-2S] ferredoxin + 8 H+ <=> Enzyme N6-(dihydrolipoyl)lysine + [Fe-S] cluster scaffold protein + 2 Hydrogen sulfide + 4 Fe2+ + 2 L-Methionine + 2 5'-Deoxyadenosine + 2 Oxidized [2Fe-2S] ferredoxin (R12423, EC 2.8.1.8). Catalysed by lipoyl synthase: MYCMA_1009.
3. From the substrate of step 1: Octanoyl-[acp] => [Glycine cleavage system H]-N6-octanoyl-L-lysine. Octanoyl-[acp] + Glycine cleavage system H <=> [Glycine cleavage system H]-N6-octanoyl-L-lysine + Acyl-carrier protein (R12428, EC 2.3.1.181). Catalysed by lipoyl(octanoyl) transferase: MYCMA_1010.
4. [Glycine cleavage system H]-N6-octanoyl-L-lysine => Dihydrolipoylprotein. [Glycine cleavage system H]-N6-octanoyl-L-lysine + [Fe-S] cluster scaffold protein carrying a [4Fe-4S]2+ cluster + 2 S-Adenosyl-L-methionine + 2 Reduced [2Fe-2S] ferredoxin + 8 H+ <=> Dihydrolipoylprotein + [Fe-S] cluster scaffold protein + 2 Hydrogen sulfide + 4 Fe2+ + 2 L-Methionine + 2 5'-Deoxyadenosine + 2 Oxidized [2Fe-2S] ferredoxin (R12424, EC 2.8.1.8). Catalysed by lipoyl synthase: MYCMA_1009.

[Cobalamin biosynthesis, aerobic, uroporphyrinogen III => precorrin 2 => cobyrinate a,c-diamide (module M00925, partly present)]
1. Uroporphyrinogen III => Precorrin 2. Reaction R03194 (MYCMA_1723, MYCMA_2218), as in step 6 of module M00846.
2. Precorrin 2 => Precorrin 3A. S-Adenosyl-L-methionine + Precorrin 2 <=> S-Adenosyl-L-homocysteine + Precorrin 3A + H+ (R03948, EC 2.1.1.130). Catalysed by precorrin-2 C20-methyltransferase / precorrin-3B C17-methyltransferase: MYCMA_09545.
3. Precorrin 3A => Precorrin 3B. Precorrin 3A + Oxygen + NADH + H+ <=> Precorrin 3B + NAD+ + H2O (R05217, EC 1.14.13.83). Catalysed by precorrin-3B synthase: MYCMA_1171.
4. Precorrin 3B => Precorrin 4. S-Adenosyl-L-methionine + Precorrin 3B <=> S-Adenosyl-L-homocysteine + Precorrin 4 (R05180, EC 2.1.1.131). Catalysed by precorrin-2 C20-methyltransferase / precorrin-3B C17-methyltransferase: MYCMA_09545.
5. Precorrin 4 => Precorrin 5. S-Adenosyl-L-methionine + Precorrin 4 <=> S-Adenosyl-L-homocysteine + Precorrin 5 (R05181, EC 2.1.1.133). Catalysed by precorrin-4/cobalt-precorrin-4 C11-methyltransferase: MYCMA_1167.
6. Precorrin 5 => Precorrin 6X. Precorrin 6X + Acetate + S-Adenosyl-L-homocysteine <=> Precorrin 5 + S-Adenosyl-L-methionine + H2O (R05219, EC 2.1.1.152). Catalysed by precorrin-6A synthase: MYCMA_0548.
7. Precorrin 6X => Precorrin 6Y. Precorrin 6Y + NADP+ <=> Precorrin 6X + NADPH + H+ (R05150, EC 1.3.1.54). Catalysed by precorrin-6A/cobalt-precorrin-6A reductase: MYCMA_1168.
8. Precorrin 6Y => Precorrin 8X. 2 S-Adenosyl-L-methionine + Precorrin 6Y <=> 2 S-Adenosyl-L-homocysteine + Precorrin 8X + CO2 (R05149, EC 2.1.1.132). Catalysed by precorrin-6B C5,15-methyltransferase / cobalt-precorrin-6B C5,C15-methyltransferase: MYCMA_1166.
9. Precorrin 8X <=> Hydrogenobyrinate (R05177, EC 5.4.99.61). Catalysed by precorrin-8X/cobalt-precorrin-8 methylmutase: MYCMA_1170.
10. Hydrogenobyrinate => Hydrogenobyrinate a,c diamide. Hydrogenobyrinate + 2 L-Glutamine + 2 ATP + 2 H2O <=> Hydrogenobyrinate a,c diamide + 2 Orthophosphate + 2 L-Glutamate + 2 ADP (R05224, EC 6.3.5.9). Catalysed by cobyrinic acid a,c-diamide synthase: MYCMA_1731.
11. Hydrogenobyrinate a,c diamide => Cob(II)yrinate a,c diamide. Hydrogenobyrinate a,c diamide + Cobalt ion + ATP + H2O <=> Cob(II)yrinate a,c diamide + Orthophosphate + ADP + H+ (R05227, EC 6.6.1.2). Catalysed by cobaltochelatase CobN: cobN (MYCMA_1172).

[Heme biosynthesis, plants and bacteria, glutamate => heme (module M00121, partly present)]
1. L-Glutamate => L-Glutamyl-tRNA(Glu). tRNA(Glu) + L-Glutamate + ATP <=> L-Glutamyl-tRNA(Glu) + Diphosphate + AMP (R05578, EC 6.1.1.17). Catalysed by glutamyl-tRNA synthetase: MYCMA_0148, MYCMA_1816.
2. L-Glutamyl-tRNA(Glu) => (S)-4-Amino-5-oxopentanoate. Reaction R04109 (MYCMA_2220), as in step 1 of module M00926.
3. (S)-4-Amino-5-oxopentanoate => 5-Aminolevulinate. Reaction R02272 (MYCMA_2214), as in step 2 of module M00926.
4. 5-Aminolevulinate => Porphobilinogen. Reaction R00036 (MYCMA_2217), as in step 3 of module M00926.
5. Porphobilinogen => Hydroxymethylbilane. Reaction R00084 (MYCMA_2219), as in step 4 of module M00926.
6. Hydroxymethylbilane => Uroporphyrinogen III. Reaction R03165 (MYCMA_1936, MYCMA_2218), as in step 5 of module M00926.
7. Uroporphyrinogen III => Coproporphyrinogen III. Reaction R03197 (MYCMA_1648), as in step 6 of module M00926.
8. Coproporphyrinogen III => Protoporphyrinogen IX. Reaction R03220 or R06895. No gene is listed for this step.
9. Protoporphyrinogen IX => Protoporphyrin. Protoporphyrinogen IX + 3 Oxygen <=> Protoporphyrin + 3 Hydrogen peroxide (R03222, EC 1.3.3.4). Catalysed by protoporphyrinogen/coproporphyrinogen III oxidase: MYCMA_1647.
10. Protoporphyrin => Heme. Protoporphyrin + Fe2+ <=> Heme + 2 H+ (R00310, EC 4.98.1.1). Catalysed by protoporphyrin/coproporphyrin ferrochelatase: MYCMA_1486.

[Riboflavin biosynthesis, plants and bacteria, GTP => riboflavin/FMN/FAD (module M00125, partly present)]
1. GTP => 2,5-Diamino-6-(5-phospho-D-ribosylamino)pyrimidin-4(3H)-one. GTP + 4 H2O <=> Formate + 2,5-Diamino-6-(5-phospho-D-ribosylamino)pyrimidin-4(3H)-one + 2 Orthophosphate (R00425, EC 3.5.4.25). Catalysed by 3,4-dihydroxy 2-butanone 4-phosphate synthase / GTP cyclohydrolase II: MYCMA_1534.
2. 2,5-Diamino-6-(5-phospho-D-ribosylamino)pyrimidin-4(3H)-one => 5-Amino-6-(5'-phosphoribosylamino)uracil. 2,5-Diamino-6-(5-phospho-D-ribosylamino)pyrimidin-4(3H)-one + H2O <=> 5-Amino-6-(5'-phosphoribosylamino)uracil + Ammonia (R03459, EC 3.5.4.26). Catalysed by diaminohydroxyphosphoribosylaminopyrimidine deaminase / 5-amino-6-(5-phosphoribosylamino)uracil reductase: MYCMA_1542.
